Tyrosine metabolism in Clostridium clostridioforme CM201
Subsystem of AGORA2 Clostridium clostridioforme CM201, a genome-scale metabolic model of Clostridium clostridioforme CM201, version 2.01. It holds 7 reactions and 19 genes.

reaction | equation | compartment | EC | gene rule | PMID
2IMZS: 2-iminoacetate synthase | S-Adenosyl-L-methionine + NADPH + L-tyrosine <=> 5-Deoxyadenosine + H+ + Iminoglycine + L-methionine + NADP+ + p-Cresol | cytosol | - | 999410.3.5827.peg | -
34DHOXPEGOX: 3, 4-Dihydroxyphenylethyleneglycol:NAD+ Oxidoreductase | 3,4-Dihydroxymandelaldehyde + H+ + NADH <=> 3,4-Dihydroxyphenylethyleneglycol + NAD+ | cytosol | 1.1.1.1 | g.32465.CDS.4120 or g.32465.CDS.1037 or g.32465.CDS.1346 or g.32465.CDS.5707 or g.32465.CDS.1238 | -
DHEDAA: 2,4-dihydroxyhept-2-ene-1,7-dioic acid aldolase | 2,4-Dihydroxyhept-2-enedioate => Pyruvate + Succinic semialdehyde | cytosol | 4.1.2.52 | g.32465.CDS.2550 | -
PPND: prephenate dehydrogenase | NAD+ + Prephenate => 3-(4-hydroxyphenyl)pyruvate + CO2 + NADH | cytosol | 1.3.1.12 | 999410.3.2883_15.peg | -
TYRTA: Tyrosine Transaminase | 2-Oxoglutarate + L-tyrosine <=> 3-(4-hydroxyphenyl)pyruvate + L-glutamate | cytosol | 2.6.1.1, 2.6.1.5, 2.6.1.57, 2.6.1.9 | 999410.3.1068_21.peg or 999410.3.2103_21.peg or 999410.3.2441_21.peg or 999410.3.2576_21.peg or 999410.3.2578_21.peg or 999410.3.4400_16_21.peg or 999410.3.4400_16_21.peg or 999410.3.4401_20.peg or 999410.3.4772_21.peg or 999410.3.4773_21.peg or 999410.3.803_21.peg | -
PPND2: PrephenateNADP+ oxidoreductase(decarboxylating) | NADP+ + Prephenate => 3-(4-hydroxyphenyl)pyruvate + CO2 + NADPH | cytosol | 1.3.1.13 | g.32465.CDS.2774 | -
TYRL: L tyrosine phenol lyase deaminating pyruvate forming | H2O + L-tyrosine => Ammonium + Phenol + Pyruvate | cytosol | 4.1.99.19 | - | -